Pathway: Metabolic pathways - Catenibacterium mitsuokai (part 1 of 4)
KEGG pathway cmit01100
Organism: Catenibacterium mitsuokai (Prokaryotes > Bacteria > other Bacillota > Catenibacterium)
The steps and any description are KEGG's general ones. This genome's genes are matched to them by orthology.
Class: Pathway map

Fatty acid biosynthesis, elongation (module M00083, complete in this genome):
1) Acetyl-[acyl-carrier protein] + Malonyl-[acyl-carrier protein] <=> Acetoacetyl-[acp]. Acetyl-[acyl-carrier protein] + Malonyl-[acyl-carrier protein] <=> Acetoacetyl-[acp] + CO2 + Acyl-carrier protein (R04355, EC 2.3.1.179). Catalysed by 3-oxoacyl-[acyl-carrier-protein] synthase II: fabF (NQ499_02040).
2) Acetoacetyl-[acp] <=> (3R)-3-Hydroxybutanoyl-[acyl-carrier protein]. (3R)-3-Hydroxybutanoyl-[acyl-carrier protein] + NADP+ <=> Acetoacetyl-[acp] + NADPH + H+ (R04533, EC 1.1.1.100). Catalysed by 3-oxoacyl-[acyl-carrier protein] reductase: fabG (NQ499_02045), NQ499_09770.
3) (3R)-3-Hydroxybutanoyl-[acyl-carrier protein] <=> But-2-enoyl-[acyl-carrier protein]. (3R)-3-Hydroxybutanoyl-[acyl-carrier protein] <=> But-2-enoyl-[acyl-carrier protein] + H2O (R04428, EC 4.2.1.59). Catalysed by 3-hydroxyacyl-[acyl-carrier-protein] dehydratase: fabZ (NQ499_02035).
4) But-2-enoyl-[acyl-carrier protein] <=> Butyryl-[acp]. Butyryl-[acp] + NAD+ <=> But-2-enoyl-[acyl-carrier protein] + NADH + H+ (R04429, EC 1.3.1.9). Catalysed by enoyl-[acyl-carrier protein] reductase II: NQ499_02060.
5) Butyryl-[acp] + Malonyl-[acyl-carrier protein] <=> 3-Oxohexanoyl-[acp]. Butyryl-[acp] + Malonyl-[acyl-carrier protein] <=> 3-Oxohexanoyl-[acp] + CO2 + Acyl-carrier protein (R04952, EC 2.3.1.179). Catalysed by 3-oxoacyl-[acyl-carrier-protein] synthase II: fabF.
6) 3-Oxohexanoyl-[acp] <=> (3R)-3-Hydroxyhexanoyl-[acyl-carrier protein]. (3R)-3-Hydroxyhexanoyl-[acyl-carrier protein] + NADP+ <=> 3-Oxohexanoyl-[acp] + NADPH + H+ (R04953, EC 1.1.1.100). Catalysed by 3-oxoacyl-[acyl-carrier protein] reductase: fabG, NQ499_09770.
7) (3R)-3-Hydroxyhexanoyl-[acyl-carrier protein] <=> trans-Hex-2-enoyl-[acp]. (3R)-3-Hydroxyhexanoyl-[acyl-carrier protein] <=> trans-Hex-2-enoyl-[acp] + H2O (R04954, EC 4.2.1.59). Catalysed by 3-hydroxyacyl-[acyl-carrier-protein] dehydratase: fabZ.
8) trans-Hex-2-enoyl-[acp] <=> Hexanoyl-[acp]. Hexanoyl-[acp] + NAD+ <=> trans-Hex-2-enoyl-[acp] + NADH + H+ (R04955, EC 1.3.1.9). Catalysed by enoyl-[acyl-carrier protein] reductase II: NQ499_02060.
9) Hexanoyl-[acp] + Malonyl-[acyl-carrier protein] <=> 3-Oxooctanoyl-[acp]. Hexanoyl-[acp] + Malonyl-[acyl-carrier protein] <=> 3-Oxooctanoyl-[acp] + CO2 + Acyl-carrier protein (R04957, EC 2.3.1.179). Catalysed by 3-oxoacyl-[acyl-carrier-protein] synthase II: fabF.
10) 3-Oxooctanoyl-[acp] <=> (3R)-3-Hydroxyoctanoyl-[acyl-carrier protein]. (3R)-3-Hydroxyoctanoyl-[acyl-carrier protein] + NADP+ <=> 3-Oxooctanoyl-[acp] + NADPH + H+ (R04536, EC 1.1.1.100). Catalysed by 3-oxoacyl-[acyl-carrier protein] reductase: fabG, NQ499_09770.
11) (3R)-3-Hydroxyoctanoyl-[acyl-carrier protein] <=> trans-Oct-2-enoyl-[acp]. (3R)-3-Hydroxyoctanoyl-[acyl-carrier protein] <=> trans-Oct-2-enoyl-[acp] + H2O (R04537, EC 4.2.1.59). Catalysed by 3-hydroxyacyl-[acyl-carrier-protein] dehydratase: fabZ.
12) trans-Oct-2-enoyl-[acp] <=> Octanoyl-[acp]. Octanoyl-[acp] + NAD+ <=> trans-Oct-2-enoyl-[acp] + NADH + H+ (R04958, EC 1.3.1.9). Catalysed by enoyl-[acyl-carrier protein] reductase II: NQ499_02060.
13) Octanoyl-[acp] + Malonyl-[acyl-carrier protein] <=> 3-Oxodecanoyl-[acp]. Octanoyl-[acp] + Malonyl-[acyl-carrier protein] <=> 3-Oxodecanoyl-[acp] + CO2 + Acyl-carrier protein (R04960, EC 2.3.1.179). Catalysed by 3-oxoacyl-[acyl-carrier-protein] synthase II: fabF.
14) 3-Oxodecanoyl-[acp] <=> (3R)-3-Hydroxydecanoyl-[acyl-carrier protein]. (3R)-3-Hydroxydecanoyl-[acyl-carrier protein] + NADP+ <=> 3-Oxodecanoyl-[acp] + NADPH (R04534, EC 1.1.1.100). Catalysed by 3-oxoacyl-[acyl-carrier protein] reductase: fabG, NQ499_09770.
15) (3R)-3-Hydroxydecanoyl-[acyl-carrier protein] <=> trans-Dec-2-enoyl-[acp]. (3R)-3-Hydroxydecanoyl-[acyl-carrier protein] <=> trans-Dec-2-enoyl-[acp] + H2O (R04535, EC 4.2.1.59). Catalysed by 3-hydroxyacyl-[acyl-carrier-protein] dehydratase: fabZ.
16) trans-Dec-2-enoyl-[acp] <=> Decanoyl-[acp]. Decanoyl-[acp] + NAD+ <=> trans-Dec-2-enoyl-[acp] + NADH + H+ (R04961, EC 1.3.1.9). Catalysed by enoyl-[acyl-carrier protein] reductase II: NQ499_02060.
17) Decanoyl-[acp] + Malonyl-[acyl-carrier protein] <=> 3-Oxododecanoyl-[acp]. Decanoyl-[acp] + Malonyl-[acyl-carrier protein] <=> 3-Oxododecanoyl-[acp] + CO2 + Acyl-carrier protein (R04963, EC 2.3.1.179). Catalysed by 3-oxoacyl-[acyl-carrier-protein] synthase II: fabF.
18) 3-Oxododecanoyl-[acp] <=> (3R)-3-Hydroxydodecanoyl-[acyl-carrier protein]. (3R)-3-Hydroxydodecanoyl-[acyl-carrier protein] + NADP+ <=> 3-Oxododecanoyl-[acp] + NADPH + H+ (R04964, EC 1.1.1.100). Catalysed by 3-oxoacyl-[acyl-carrier protein] reductase: fabG, NQ499_09770.
19) (3R)-3-Hydroxydodecanoyl-[acyl-carrier protein] <=> trans-Dodec-2-enoyl-[acp]. (3R)-3-Hydroxydodecanoyl-[acyl-carrier protein] <=> trans-Dodec-2-enoyl-[acp] + H2O (R04965, EC 4.2.1.59). Catalysed by 3-hydroxyacyl-[acyl-carrier-protein] dehydratase: fabZ.
20) trans-Dodec-2-enoyl-[acp] <=> Dodecanoyl-[acyl-carrier protein]. Dodecanoyl-[acyl-carrier protein] + NAD+ <=> trans-Dodec-2-enoyl-[acp] + NADH + H+ (R04724, EC 1.3.1.9). Catalysed by enoyl-[acyl-carrier protein] reductase II: NQ499_02060.
21) Dodecanoyl-[acyl-carrier protein] + Malonyl-[acyl-carrier protein] <=> 3-Oxotetradecanoyl-[acp]. Dodecanoyl-[acyl-carrier protein] + Malonyl-[acyl-carrier protein] <=> 3-Oxotetradecanoyl-[acp] + CO2 + Acyl-carrier protein (R04726, EC 2.3.1.179). Catalysed by 3-oxoacyl-[acyl-carrier-protein] synthase II: fabF.
22) 3-Oxotetradecanoyl-[acp] <=> (3R)-3-Hydroxytetradecanoyl-[acyl-carrier protein]. (3R)-3-Hydroxytetradecanoyl-[acyl-carrier protein] + NADP+ <=> 3-Oxotetradecanoyl-[acp] + NADPH + H+ (R04566, EC 1.1.1.100). Catalysed by 3-oxoacyl-[acyl-carrier protein] reductase: fabG, NQ499_09770.
23) (3R)-3-Hydroxytetradecanoyl-[acyl-carrier protein] <=> trans-Tetradec-2-enoyl-[acp]. (3R)-3-Hydroxytetradecanoyl-[acyl-carrier protein] <=> trans-Tetradec-2-enoyl-[acp] + H2O (R04568, EC 4.2.1.59). Catalysed by 3-hydroxyacyl-[acyl-carrier-protein] dehydratase: fabZ.
24) trans-Tetradec-2-enoyl-[acp] <=> Tetradecanoyl-[acp]. Tetradecanoyl-[acp] + NAD+ <=> trans-Tetradec-2-enoyl-[acp] + NADH + H+ (R04966, EC 1.3.1.9). Catalysed by enoyl-[acyl-carrier protein] reductase II: NQ499_02060.
25) Tetradecanoyl-[acp] + Malonyl-[acyl-carrier protein] <=> 3-Oxohexadecanoyl-[acp]. Tetradecanoyl-[acp] + Malonyl-[acyl-carrier protein] <=> 3-Oxohexadecanoyl-[acp] + CO2 + Acyl-carrier protein (R04968, EC 2.3.1.179). Catalysed by 3-oxoacyl-[acyl-carrier-protein] synthase II: fabF.
26) 3-Oxohexadecanoyl-[acp] <=> (3R)-3-Hydroxypalmitoyl-[acyl-carrier protein]. (3R)-3-Hydroxypalmitoyl-[acyl-carrier protein] + NADP+ <=> 3-Oxohexadecanoyl-[acp] + NADPH + H+ (R04543, EC 1.1.1.100). Catalysed by 3-oxoacyl-[acyl-carrier protein] reductase: fabG, NQ499_09770.
27) (3R)-3-Hydroxypalmitoyl-[acyl-carrier protein] <=> trans-Hexadec-2-enoyl-[acp]. (3R)-3-Hydroxypalmitoyl-[acyl-carrier protein] <=> trans-Hexadec-2-enoyl-[acp] + H2O (R04544, EC 4.2.1.59). Catalysed by 3-hydroxyacyl-[acyl-carrier-protein] dehydratase: fabZ.
28) trans-Hexadec-2-enoyl-[acp] <=> Hexadecanoyl-[acp]. Hexadecanoyl-[acp] + NAD+ <=> trans-Hexadec-2-enoyl-[acp] + NADH + H+ (R04969, EC 1.3.1.9). Catalysed by enoyl-[acyl-carrier protein] reductase II: NQ499_02060.

Valine/isoleucine biosynthesis, pyruvate => valine / 2-oxobutanoate => isoleucine (module M00019, complete in this genome):
1) Pyruvate <=> (S)-2-Acetolactate. (S)-2-Acetolactate + CO2 <=> 2 Pyruvate (R00226, EC 2.2.1.6). Catalysed by acetolactate synthase I/II/III large subunit: ilvB (NQ499_02730); acetolactate synthase I/III small subunit: ilvN (NQ499_02700).
2) (S)-2-Acetolactate <=> 3-Hydroxy-3-methyl-2-oxobutanoic acid (R05071, EC 1.1.1.86). Catalysed by ketol-acid reductoisomerase: ilvC (NQ499_02705).
3) 3-Hydroxy-3-methyl-2-oxobutanoic acid => (R)-2,3-Dihydroxy-3-methylbutanoate. (R)-2,3-Dihydroxy-3-methylbutanoate + NADP+ <=> 3-Hydroxy-3-methyl-2-oxobutanoic acid + NADPH + H+ (R04440, EC 1.1.1.86). Catalysed by ketol-acid reductoisomerase: ilvC.
  Alternative to steps 2-3: (S)-2-Acetolactate => (R)-2,3-Dihydroxy-3-methylbutanoate. (R)-2,3-Dihydroxy-3-methylbutanoate + NADP+ <=> (S)-2-Acetolactate + NADPH + H+ (R04439, EC 1.1.1.86). Catalysed by ketol-acid reductoisomerase: ilvC.
4) (R)-2,3-Dihydroxy-3-methylbutanoate <=> 3-Methyl-2-oxobutanoic acid. (R)-2,3-Dihydroxy-3-methylbutanoate <=> 3-Methyl-2-oxobutanoic acid + H2O (R04441, EC 4.2.1.9). Catalysed by dihydroxy-acid dehydratase: ilvD (NQ499_02725).
5) 3-Methyl-2-oxobutanoic acid <=> L-Valine. L-Valine + 2-Oxoglutarate <=> 3-Methyl-2-oxobutanoic acid + L-Glutamate (R01214, EC 2.6.1.42). Catalysed by branched-chain amino acid aminotransferase: NQ499_08000.
6) New starting compound: 2-Oxobutanoate <=> (S)-2-Aceto-2-hydroxybutanoate. Pyruvate + 2-Oxobutanoate <=> (S)-2-Aceto-2-hydroxybutanoate + CO2 (R08648, EC 2.2.1.6). Catalysed by acetolactate synthase I/II/III large subunit: ilvB; acetolactate synthase I/III small subunit: ilvN.
7) (S)-2-Aceto-2-hydroxybutanoate <=> (R)-3-Hydroxy-3-methyl-2-oxopentanoate (R05069, EC 1.1.1.86). Catalysed by ketol-acid reductoisomerase: ilvC.
8) (R)-3-Hydroxy-3-methyl-2-oxopentanoate => (R)-2,3-Dihydroxy-3-methylpentanoate. (R)-2,3-Dihydroxy-3-methylpentanoate + NADP+ <=> (R)-3-Hydroxy-3-methyl-2-oxopentanoate + NADPH + H+ (R05068, EC 1.1.1.86). Catalysed by ketol-acid reductoisomerase: ilvC.
9) (R)-2,3-Dihydroxy-3-methylpentanoate <=> (S)-3-Methyl-2-oxopentanoic acid. (R)-2,3-Dihydroxy-3-methylpentanoate <=> (S)-3-Methyl-2-oxopentanoic acid + H2O (R05070, EC 4.2.1.9). Catalysed by dihydroxy-acid dehydratase: ilvD.
10) (S)-3-Methyl-2-oxopentanoic acid <=> L-Isoleucine. L-Isoleucine + 2-Oxoglutarate <=> (S)-3-Methyl-2-oxopentanoic acid + L-Glutamate (R02199, EC 2.6.1.42). Catalysed by branched-chain amino acid aminotransferase: NQ499_08000.

Histidine biosynthesis, PRPP => histidine (module M00026, complete in this genome):
1) 5-Phospho-alpha-D-ribose 1-diphosphate <=> 1-(5-Phospho-D-ribosyl)-ATP. 1-(5-Phospho-D-ribosyl)-ATP + Diphosphate <=> ATP + 5-Phospho-alpha-D-ribose 1-diphosphate (R01071, EC 2.4.2.17). Catalysed by ATP phosphoribosyltransferase: hisG (NQ499_10995); ATP phosphoribosyltransferase regulatory subunit: NQ499_11000.
2) 1-(5-Phospho-D-ribosyl)-ATP <=> Phosphoribosyl-AMP. 1-(5-Phospho-D-ribosyl)-ATP + H2O <=> Phosphoribosyl-AMP + Diphosphate (R04035, EC 3.6.1.31). Catalysed by phosphoribosyl-AMP cyclohydrolase / phosphoribosyl-ATP pyrophosphohydrolase: hisIE (NQ499_10965).
3) Phosphoribosyl-AMP <=> 5-(5-Phospho-D-ribosylaminoformimino)-1-(5-phosphoribosyl)-imidazole-4-carboxamide. Phosphoribosyl-AMP + H2O <=> 5-(5-Phospho-D-ribosylaminoformimino)-1-(5-phosphoribosyl)-imidazole-4-carboxamide (R04037, EC 3.5.4.19). Catalysed by phosphoribosyl-AMP cyclohydrolase / phosphoribosyl-ATP pyrophosphohydrolase: hisIE.
4) 5-(5-Phospho-D-ribosylaminoformimino)-1-(5-phosphoribosyl)-imidazole-4-carboxamide <=> N-(5'-Phospho-D-1'-ribulosylformimino)-5-amino-1-(5''-phospho-D-ribosyl)-4-imidazolecarboxamide (R04640, EC 5.3.1.16). Catalysed by phosphoribosylformimino-5-aminoimidazole carboxamide ribotide isomerase: hisA (NQ499_10975).
5) N-(5'-Phospho-D-1'-ribulosylformimino)-5-amino-1-(5''-phospho-D-ribosyl)-4-imidazolecarboxamide <=> D-erythro-1-(Imidazol-4-yl)glycerol 3-phosphate. N-(5'-Phospho-D-1'-ribulosylformimino)-5-amino-1-(5''-phospho-D-ribosyl)-4-imidazolecarboxamide + L-Glutamine <=> D-erythro-1-(Imidazol-4-yl)glycerol 3-phosphate + 1-(5'-Phosphoribosyl)-5-amino-4-imidazolecarboxamide + L-Glutamate (R04558, EC 4.3.2.10). Catalysed by imidazole glycerol-phosphate synthase subunit HisF: hisF (NQ499_10970); imidazole glycerol-phosphate synthase subunit HisH: hisH (NQ499_10980).
6) D-erythro-1-(Imidazol-4-yl)glycerol 3-phosphate <=> 3-(Imidazol-4-yl)-2-oxopropyl phosphate. D-erythro-1-(Imidazol-4-yl)glycerol 3-phosphate <=> 3-(Imidazol-4-yl)-2-oxopropyl phosphate + H2O (R03457, EC 4.2.1.19). Catalysed by imidazoleglycerol-phosphate dehydratase: hisB (NQ499_10985).
7) 3-(Imidazol-4-yl)-2-oxopropyl phosphate <=> L-Histidinol phosphate. L-Histidinol phosphate + 2-Oxoglutarate <=> 3-(Imidazol-4-yl)-2-oxopropyl phosphate + L-Glutamate (R03243, EC 2.6.1.9). Catalysed by histidinol-phosphate aminotransferase: hisC (NQ499_02645).
8) L-Histidinol phosphate <=> L-Histidinol. L-Histidinol phosphate + H2O <=> L-Histidinol + Orthophosphate (R03013, EC 3.1.3.15). Catalysed by histidinol-phosphatase (PHP family): NQ499_07065, NQ499_10955, NQ499_12555.
9) L-Histidinol <=> L-Histidinal. L-Histidinol + NAD+ <=> L-Histidinal + NADH + H+ (R03012, EC 1.1.1.23). Catalysed by histidinol dehydrogenase: hisD (NQ499_10990).
10) L-Histidinal <=> L-Histidine. L-Histidinal + H2O + NAD+ <=> L-Histidine + NADH + H+ (R01163, EC 1.1.1.23). Catalysed by histidinol dehydrogenase: hisD.

UDP-MurNAc biosynthesis, Fru-6P => UDP-MurNAc (module M00995, complete in this genome):
1) D-Fructose 6-phosphate <=> D-Glucosamine 6-phosphate. L-Glutamine + D-Fructose 6-phosphate <=> L-Glutamate + D-Glucosamine 6-phosphate (R00768, EC 2.6.1.16). Catalysed by glutamine---fructose-6-phosphate transaminase (isomerizing): glmS (NQ499_04175).
2) D-Glucosamine 6-phosphate <=> alpha-D-Glucosamine 1-phosphate. alpha-D-Glucosamine 1-phosphate <=> D-Glucosamine 6-phosphate (R02060, EC 5.4.2.10). Catalysed by phosphoglucosamine mutase: glmM (NQ499_10790).
3) alpha-D-Glucosamine 1-phosphate <=> N-Acetyl-alpha-D-glucosamine 1-phosphate. Acetyl-CoA + alpha-D-Glucosamine 1-phosphate <=> CoA + N-Acetyl-alpha-D-glucosamine 1-phosphate (R05332, EC 2.3.1.157). Catalysed by bifunctional UDP-N-acetylglucosamine pyrophosphorylase / glucosamine-1-phosphate N-acetyltransferase: glmU (NQ499_13085).
4) N-Acetyl-alpha-D-glucosamine 1-phosphate <=> UDP-N-acetyl-alpha-D-glucosamine. UTP + N-Acetyl-alpha-D-glucosamine 1-phosphate <=> Diphosphate + UDP-N-acetyl-alpha-D-glucosamine (R00416, EC 2.7.7.23). Catalysed by bifunctional UDP-N-acetylglucosamine pyrophosphorylase / glucosamine-1-phosphate N-acetyltransferase: glmU.
5) UDP-N-acetyl-alpha-D-glucosamine <=> UDP-N-acetyl-3-(1-carboxyvinyl)-D-glucosamine. Phosphoenolpyruvate + UDP-N-acetyl-alpha-D-glucosamine <=> UDP-N-acetyl-3-(1-carboxyvinyl)-D-glucosamine + Orthophosphate (R00660, EC 2.5.1.7). Catalysed by UDP-N-acetylglucosamine 1-carboxyvinyltransferase: NQ499_01655.
6) UDP-N-acetyl-3-(1-carboxyvinyl)-D-glucosamine <=> UDP-N-acetylmuramate. UDP-N-acetylmuramate + NAD+ <=> UDP-N-acetyl-3-(1-carboxyvinyl)-D-glucosamine + NADH + H+ (R03191, EC 1.3.1.98). Catalysed by UDP-N-acetylmuramate dehydrogenase: murB (NQ499_04785). Alternatively: UDP-N-acetylmuramate + NADP+ <=> UDP-N-acetyl-3-(1-carboxyvinyl)-D-glucosamine + NADPH + H+ (R03192, EC 1.3.1.98). Catalysed by UDP-N-acetylmuramate dehydrogenase: murB.

De novo pyrimidine biosynthesis, glutamine (+ PRPP) => UMP (module M00051, complete in this genome):
1) L-Glutamine <=> Carbamoyl phosphate. 2 ATP + L-Glutamine + HCO3- + H2O <=> 2 ADP + Orthophosphate + L-Glutamate + Carbamoyl phosphate (R00575, EC 6.3.5.5). Catalysed by carbamoyl-phosphate synthase large subunit: carB (NQ499_00705); carbamoyl-phosphate synthase small subunit: NQ499_00700.
2) Carbamoyl phosphate <=> N-Carbamoyl-L-aspartate. Carbamoyl phosphate + L-Aspartate <=> Orthophosphate + N-Carbamoyl-L-aspartate (R01397, EC 2.1.3.2). Catalysed by aspartate carbamoyltransferase catalytic subunit: pyrB (NQ499_11165); aspartate carbamoyltransferase regulatory subunit: NQ499_11160.
3) N-Carbamoyl-L-aspartate <=> (S)-Dihydroorotate. (S)-Dihydroorotate + H2O <=> N-Carbamoyl-L-aspartate (R01993, EC 3.5.2.3). Catalysed by dihydroorotase: NQ499_05145.
4) (S)-Dihydroorotate <=> Orotate. (S)-Dihydroorotate + NAD+ <=> Orotate + H+ + NADH (R01869, EC 1.3.1.14). Catalysed by dihydroorotate dehydrogenase electron transfer subunit: NQ499_05150; dihydroorotate dehydrogenase (NAD+) catalytic subunit: NQ499_05155.
5) Orotate + 5-Phospho-alpha-D-ribose 1-diphosphate <=> Orotidine 5'-phosphate. Orotidine 5'-phosphate + Diphosphate <=> Orotate + 5-Phospho-alpha-D-ribose 1-diphosphate (R01870, EC 2.4.2.10). Catalysed by orotate phosphoribosyltransferase: pyrE (NQ499_09045).
6) Orotidine 5'-phosphate <=> UMP. Orotidine 5'-phosphate <=> UMP + CO2 (R00965, EC 4.1.1.23). Catalysed by orotidine-5'-phosphate decarboxylase: pyrF (NQ499_09050).

Glycolysis, core module involving three-carbon compounds (module M00002, complete in this genome):
1) Glycerone phosphate <=> D-Glyceraldehyde 3-phosphate. D-Glyceraldehyde 3-phosphate <=> Glycerone phosphate (R01015, EC 5.3.1.1). Catalysed by triosephosphate isomerase (TIM): tpiA (NQ499_02865).
2) D-Glyceraldehyde 3-phosphate <=> 3-Phospho-D-glyceroyl phosphate. D-Glyceraldehyde 3-phosphate + Orthophosphate + NAD+ <=> 3-Phospho-D-glyceroyl phosphate + NADH + H+ (R01061, EC 1.2.1.12). Catalysed by glyceraldehyde 3-phosphate dehydrogenase (phosphorylating): gap (NQ499_01835).
3) 3-Phospho-D-glyceroyl phosphate <=> 3-Phospho-D-glycerate. ATP + 3-Phospho-D-glycerate <=> ADP + 3-Phospho-D-glyceroyl phosphate (R01512, EC 2.7.2.3). Catalysed by phosphoglycerate kinase: NQ499_02860.
4) 3-Phospho-D-glycerate <=> 2-Phospho-D-glycerate. 2-Phospho-D-glycerate <=> 3-Phospho-D-glycerate (R01518, EC 5.4.2.12). Catalysed by 2,3-bisphosphoglycerate-independent phosphoglycerate mutase: gpmI (NQ499_02610).
5) 2-Phospho-D-glycerate <=> Phosphoenolpyruvate. 2-Phospho-D-glycerate <=> Phosphoenolpyruvate + H2O (R00658, EC 4.2.1.11). Catalysed by enolase 1/2/3: eno (NQ499_10900).
6) Phosphoenolpyruvate <=> Pyruvate. ATP + Pyruvate <=> ADP + Phosphoenolpyruvate (R00200, EC 2.7.1.40). Catalysed by pyruvate kinase: pyk (NQ499_09920).

Threonine biosynthesis, aspartate => homoserine => threonine (module M00018, complete in this genome):
1) L-Aspartate <=> 4-Phospho-L-aspartate. ATP + L-Aspartate <=> ADP + 4-Phospho-L-aspartate (R00480, EC 2.7.2.4). Catalysed by aspartate kinase: NQ499_10065.
2) 4-Phospho-L-aspartate <=> L-Aspartate 4-semialdehyde. L-Aspartate 4-semialdehyde + Orthophosphate + NADP+ <=> 4-Phospho-L-aspartate + NADPH + H+ (R02291, EC 1.2.1.11). Catalysed by aspartate-semialdehyde dehydrogenase: asd (NQ499_01660).
3) L-Aspartate 4-semialdehyde <=> L-Homoserine. L-Homoserine + NAD+ <=> L-Aspartate 4-semialdehyde + NADH + H+ (R01773, EC 1.1.1.3). Catalysed by homoserine dehydrogenase: NQ499_11590. Alternatively: L-Homoserine + NADP+ <=> L-Aspartate 4-semialdehyde + NADPH + H+ (R01775, EC 1.1.1.3). Catalysed by homoserine dehydrogenase: NQ499_11590.
4) L-Homoserine <=> O-Phospho-L-homoserine. ATP + L-Homoserine <=> ADP + O-Phospho-L-homoserine (R01771, EC 2.7.1.39). Catalysed by homoserine kinase: thrB (NQ499_12560).
5) O-Phospho-L-homoserine <=> L-Threonine. O-Phospho-L-homoserine + H2O <=> L-Threonine + Orthophosphate (R01466, EC 4.2.3.1). Catalysed by threonine synthase: thrC (NQ499_12565).

Ornithine biosynthesis, glutamate => ornithine (module M00028, complete in this genome):
1) L-Glutamate <=> N-Acetyl-L-glutamate. Acetyl-CoA + L-Glutamate <=> CoA + N-Acetyl-L-glutamate (R00259, EC 2.3.1.1). Catalysed by glutamate N-acetyltransferase / amino-acid N-acetyltransferase: argJ (NQ499_00520).
2) N-Acetyl-L-glutamate <=> N-Acetyl-L-glutamate 5-phosphate. ATP + N-Acetyl-L-glutamate <=> ADP + N-Acetyl-L-glutamate 5-phosphate (R02649, EC 2.7.2.8). Catalysed by acetylglutamate kinase: argB (NQ499_00525).
3) N-Acetyl-L-glutamate 5-phosphate <=> N-Acetyl-L-glutamate 5-semialdehyde. N-Acetyl-L-glutamate 5-semialdehyde + Orthophosphate + NADP+ <=> N-Acetyl-L-glutamate 5-phosphate + NADPH + H+ (R03443, EC 1.2.1.38). Catalysed by N-acetyl-gamma-glutamyl-phosphate reductase: argC (NQ499_00515).
4) N-Acetyl-L-glutamate 5-semialdehyde <=> N-Acetylornithine. N-Acetylornithine + 2-Oxoglutarate <=> N-Acetyl-L-glutamate 5-semialdehyde + L-Glutamate (R02283, EC 2.6.1.11). Catalysed by acetylornithine/N-succinyldiaminopimelate aminotransferase: NQ499_11290.
5) N-Acetylornithine <=> L-Ornithine. N-Acetylornithine + L-Glutamate <=> L-Ornithine + N-Acetyl-L-glutamate (R02282, EC 2.3.1.35). Catalysed by glutamate N-acetyltransferase / amino-acid N-acetyltransferase: argJ.

Citrate cycle, first carbon oxidation, oxaloacetate => 2-oxoglutarate (module M00010, complete in this genome):
1) Oxaloacetate + Acetyl-CoA <=> Citrate. Citrate + CoA <=> Acetyl-CoA + H2O + Oxaloacetate (R00351, EC 2.3.3.5). Catalysed by 2-methylcitrate synthase: NQ499_08005.
2) Citrate <=> Isocitrate. Citrate <=> cis-Aconitate + H2O (R01325, EC 4.2.1.3). Catalysed by aconitate hydratase A / 2-methylisocitrate dehydratase: NQ499_01760. Then: Isocitrate <=> cis-Aconitate + H2O (R01900, EC 4.2.1.3). Catalysed by aconitate hydratase A / 2-methylisocitrate dehydratase: NQ499_01760. Alternatively: Citrate <=> Isocitrate (R01324, EC 4.2.1.3). Catalysed by aconitate hydratase A / 2-methylisocitrate dehydratase: NQ499_01760.
3) Isocitrate <=> 2-Oxoglutarate. Isocitrate + NAD+ <=> 2-Oxoglutarate + CO2 + NADH + H+ (R00709, EC 1.1.1.41). Catalysed by isocitrate dehydrogenase (NAD+): NQ499_01765.

Coenzyme A biosynthesis, pantothenate => CoA (module M00120, complete in this genome):
1) Pantothenate <=> D-4'-Phosphopantothenate. ATP + Pantothenate <=> ADP + D-4'-Phosphopantothenate (R03018, EC 2.7.1.33). Catalysed by type III pantothenate kinase: NQ499_07915.
2) D-4'-Phosphopantothenate <=> (R)-4'-Phosphopantothenoyl-L-cysteine. CTP + D-4'-Phosphopantothenate + L-Cysteine <=> CMP + Diphosphate + (R)-4'-Phosphopantothenoyl-L-cysteine (R04231, EC 6.3.2.5). Catalysed by phosphopantothenoylcysteine decarboxylase / phosphopantothenate---cysteine ligase: coaBC (NQ499_07920).
3) (R)-4'-Phosphopantothenoyl-L-cysteine <=> Pantetheine 4'-phosphate. (R)-4'-Phosphopantothenoyl-L-cysteine <=> Pantetheine 4'-phosphate + CO2 (R03269, EC 4.1.1.36). Catalysed by phosphopantothenoylcysteine decarboxylase / phosphopantothenate---cysteine ligase: coaBC.
4) Pantetheine 4'-phosphate <=> Dephospho-CoA. ATP + Pantetheine 4'-phosphate <=> Diphosphate + Dephospho-CoA (R03035, EC 2.7.7.3). Catalysed by pantetheine-phosphate adenylyltransferase: coaD (NQ499_05140).
5) Dephospho-CoA <=> CoA. ATP + Dephospho-CoA <=> ADP + CoA (R00130, EC 2.7.1.24). Catalysed by dephospho-CoA kinase: coaE (NQ499_09940).

C1-unit interconversion, prokaryotes (module M00140, complete in this genome):
1) Tetrahydrofolate <=> 5,10-Methylenetetrahydrofolate. 5,10-Methylenetetrahydrofolate + Glycine + H2O <=> Tetrahydrofolate + L-Serine (R00945, EC 2.1.2.1). Catalysed by glycine hydroxymethyltransferase: NQ499_13395.
2) 5,10-Methylenetetrahydrofolate <=> 5,10-Methenyltetrahydrofolate. 5,10-Methylenetetrahydrofolate + NADP+ <=> 5,10-Methenyltetrahydrofolate + NADPH (R01220, EC 1.5.1.5). Catalysed by methylenetetrahydrofolate dehydrogenase (NADP+) / methenyltetrahydrofolate cyclohydrolase: NQ499_12345.
3) 5,10-Methenyltetrahydrofolate <=> 10-Formyltetrahydrofolate. 5,10-Methenyltetrahydrofolate + H2O <=> 10-Formyltetrahydrofolate + H+ (R01655, EC 3.5.4.9). Catalysed by methylenetetrahydrofolate dehydrogenase (NADP+) / methenyltetrahydrofolate cyclohydrolase: NQ499_12345; methenyltetrahydrofolate cyclohydrolase: NQ499_12340.
4) 10-Formyltetrahydrofolate <=> Tetrahydrofolate. Tetrahydrofolate + Formate + ATP <=> ADP + Orthophosphate + 10-Formyltetrahydrofolate (R00943, EC 6.3.4.3). Catalysed by formate--tetrahydrofolate ligase: NQ499_09610.

Galactose degradation, Leloir pathway, galactose => alpha-D-glucose-1P (module M00632, complete in this genome):
1) D-Galactose <=> alpha-D-Galactose (R10619, EC 5.1.3.3). Catalysed by aldose 1-epimerase: NQ499_03595, NQ499_13070.
2) alpha-D-Galactose <=> alpha-D-Galactose 1-phosphate. ATP + alpha-D-Galactose <=> ADP + alpha-D-Galactose 1-phosphate (R01092, EC 2.7.1.6). Catalysed by galactokinase: NQ499_00175, NQ499_03600, NQ499_13020, NQ499_13065.
3) alpha-D-Galactose 1-phosphate + UDP-glucose <=> UDP-alpha-D-galactose + D-Glucose 1-phosphate. UDP-glucose + alpha-D-Galactose 1-phosphate <=> D-Glucose 1-phosphate + UDP-alpha-D-galactose (R00955, EC 2.7.7.12). Catalysed by UDPglucose--hexose-1-phosphate uridylyltransferase: galT (NQ499_03590).
4) UDP-alpha-D-galactose <=> UDP-glucose. UDP-glucose <=> UDP-alpha-D-galactose (R00291, EC 5.1.3.2). Catalysed by UDP-glucose 4-epimerase: galE (NQ499_00180), galE (NQ499_03605).

Leucine biosynthesis, 2-oxoisovalerate => 2-oxoisocaproate (module M00432, complete in this genome):
1) 3-Methyl-2-oxobutanoic acid + Acetyl-CoA <=> alpha-Isopropylmalate. alpha-Isopropylmalate + CoA <=> Acetyl-CoA + 3-Methyl-2-oxobutanoic acid + H2O (R01213, EC 2.3.3.13). Catalysed by 2-isopropylmalate synthase: leuA (NQ499_02695).
2) alpha-Isopropylmalate => (2R,3S)-3-Isopropylmalate. alpha-Isopropylmalate <=> 2-Isopropylmaleate + H2O (R03968, EC 4.2.1.33). Catalysed by 3-isopropylmalate/(R)-2-methylmalate dehydratase large subunit: leuC (NQ499_02710); 3-isopropylmalate/(R)-2-methylmalate dehydratase small subunit: leuD (NQ499_02715). Then: (2R,3S)-3-Isopropylmalate <=> 2-Isopropylmaleate + H2O (R04001, EC 4.2.1.33). Catalysed by 3-isopropylmalate/(R)-2-methylmalate dehydratase large subunit: leuC; 3-isopropylmalate/(R)-2-methylmalate dehydratase small subunit: leuD.
3) (2R,3S)-3-Isopropylmalate <=> 4-Methyl-2-oxopentanoate. (2R,3S)-3-Isopropylmalate + NAD+ <=> (2S)-2-Isopropyl-3-oxosuccinate + NADH + H+ (R04426, EC 1.1.1.85). Catalysed by 3-isopropylmalate dehydrogenase: leuB (NQ499_02720). Then: 4-Methyl-2-oxopentanoate + CO2 <=> (2S)-2-Isopropyl-3-oxosuccinate (R01652). Non-enzymatic.

Fatty acid biosynthesis, initiation (module M00082, complete in this genome):
1) Acetyl-CoA <=> Malonyl-CoA. ATP + Acetyl-CoA + HCO3- <=> ADP + Orthophosphate + Malonyl-CoA (R00742, EC 6.4.1.2). Catalysed by acetyl-CoA carboxylase, biotin carboxylase subunit: NQ499_02080; acetyl-CoA carboxylase carboxyl transferase subunit alpha: NQ499_02070; acetyl-CoA carboxylase carboxyl transferase subunit beta: accD (NQ499_02075); acetyl-CoA carboxylase biotin carboxyl carrier protein: accB (NQ499_02085).
2) Malonyl-CoA <=> Malonyl-[acyl-carrier protein]. Malonyl-CoA + Acyl-carrier protein <=> CoA + Malonyl-[acyl-carrier protein] (R01626, EC 2.3.1.39). Catalysed by [acyl-carrier-protein] S-malonyltransferase: fabD (NQ499_02050).
3) From the substrate of step 1: Acetyl-CoA <=> Acetyl-[acyl-carrier protein]. Reaction R01624. No gene is listed for this step.
4) Acetyl-[acyl-carrier protein] + Malonyl-[acyl-carrier protein] <=> Acetoacetyl-[acp]. Reaction R04355 (fabF), as in step 1 of module M00083.
  Alternative to steps 3-4: Acetyl-CoA + Malonyl-[acyl-carrier protein] <=> Acetoacetyl-[acp]. Acetyl-CoA + Malonyl-[acyl-carrier protein] <=> Acetoacetyl-[acp] + CoA + CO2 (R10707, EC 2.3.1.180). Catalysed by 3-oxoacyl-[acyl-carrier-protein] synthase III: NQ499_02065.

Proline biosynthesis, glutamate => proline (module M00015, complete in this genome):
1) L-Glutamate <=> L-Glutamyl 5-phosphate. ATP + L-Glutamate <=> ADP + L-Glutamyl 5-phosphate (R00239, EC 2.7.2.11). Catalysed by glutamate 5-kinase: proB (NQ499_09910).
2) L-Glutamyl 5-phosphate <=> L-Glutamate 5-semialdehyde. L-Glutamate 5-semialdehyde + Orthophosphate + NADP+ <=> L-Glutamyl 5-phosphate + NADPH + H+ (R03313, EC 1.2.1.41). Catalysed by glutamate-5-semialdehyde dehydrogenase: NQ499_09905.
3) L-Glutamate 5-semialdehyde <=> (S)-1-Pyrroline-5-carboxylate. L-Glutamate 5-semialdehyde <=> (S)-1-Pyrroline-5-carboxylate + H2O (R03314). Non-enzymatic.
4) (S)-1-Pyrroline-5-carboxylate <=> L-Proline. L-Proline + NADP+ <=> (S)-1-Pyrroline-5-carboxylate + NADPH + H+ (R01251, EC 1.5.1.2). Catalysed by pyrroline-5-carboxylate reductase: proC (NQ499_04815).

Phosphatidylethanolamine (PE) biosynthesis, PA => PS => PE (module M00093, complete in this genome):
1) Phosphatidate <=> CDP-diacylglycerol. CTP + Phosphatidate <=> Diphosphate + CDP-diacylglycerol (R01799, EC 2.7.7.41). Catalysed by phosphatidate cytidylyltransferase: NQ499_07520.
